C5-Branched dibasic acid metabolism in Mycobacterium fragae
Subsystem of 1260918.5 (emmamglass/ProbioticsAndWomensHealth), a genome-scale metabolic model of Mycobacterium fragae. It holds 4 reactions and 8 genes.
The model file names no subsystems; reactions are grouped by the subsystem or pathway that their identifiers have in BiGG, VMH, KEGG or MetaCyc, so a group may be only a fragment of its pathway.
Gene identifiers with a prefix, such as rxy:Rxyl_2734, appear to be sequence matches in KEGG and can belong to other species.

1. Succinyl-CoA:citramalate CoA-transferase, EC 2.8.3.7
   S-Citramalate + Succinyl-CoA <-> Succinate + L-Citramalyl-CoA  (cytosol)
   Genes: rxy:Rxyl_2734 or rrs:RoseRS_4175 or mnv:MNVI_09770 or acr:Acry_2578 or rca:Rcas_0910

2. Succinyl-CoA:citramalate CoA-transferase, EC 2.8.3.20, 2.8.3.7
   Itaconate + Succinyl-CoA <-> Itaconyl-CoA + Succinate  (cytosol)
   Genes: rxy:Rxyl_2734 or mnv:MNVI_09770 or acr:Acry_2578

3. (3S)-Citramalyl-Coa Hydro-Lyase (Itaconyl-Coa-Forming), EC 4.2.1.56
   L-Citramalyl-CoA <-> H2O + Itaconyl-CoA  (cytosol)
   Genes: mip:AXH82_14610

4. Itaconate--CoA ligase (ADP-forming), EC 6.2.1.5
   ATP + CoA + Itaconate <-> ADP + Phosphate + Itaconyl-CoA  (cytosol)
   Genes: mkn:MKAN_08980 or mnv:MNVI_07940

Genes: rxy:Rxyl_2734, rrs:RoseRS_4175, mnv:MNVI_09770, acr:Acry_2578, rca:Rcas_0910, mip:AXH82_14610, mkn:MKAN_08980, mnv:MNVI_07940